Glycerophospholipid metabolism in Acinetobacter baumannii AB 2009 04 02 7 (part 2 of 2)
Subsystem of AGORA2 Acinetobacter baumannii AB 2009 04 02 7, a genome-scale metabolic model of Acinetobacter baumannii AB 2009 04 02 7, version 2.01. It holds 182 reactions and 24 genes.

96. isotetradecanoyl-phosphatidate cytidylyltransferase, EC 2.7.7.41
   CTP + proton + 1,2-diisotetradecanoyl-sn-glycerol 3-phosphate (12-methyl-tridecanoyl, iso-C14) → CDP-1,2-diisotetradecanoylglycerol (12-methyl-tridecanoyl, iso-C14) + Diphosphate  (cytosol)
   Genes: B760_RS0114440

97. isotetradecanoyl-CDPdiacylglycerolsn-glycerol-3-phosphate 3-phosphatidyltransferase, EC 2.7.8.5
   CDP-1,2-diisotetradecanoylglycerol (12-methyl-tridecanoyl, iso-C14) + Glycerol 3-phosphate → CMP + proton + Phosphatidylglycerophosphate (12-methyltridecanoyl, iso-C14)  (cytosol)
   Genes: B760_RS0109975

98. isotetradecanoyl-Phosphatidylglycerophosphate phosphohydrolase, EC 3.1.3.27
   Water + Phosphatidylglycerophosphate (12-methyltridecanoyl, iso-C14) → Phosphatidylglycerol (12-methyltridecanoyl, iso-C14) + hydrogenphosphate  (cytosol)
   Genes: B760_RS0100980

99. isotetradecanoyl-CDPdiacylglycerol-serine O-phosphatidyltransferase, EC 2.7.8.8
   CDP-1,2-diisotetradecanoylglycerol (12-methyl-tridecanoyl, iso-C14) + L-serine → CMP + proton + Phosphatidylserine (12-methyl-tridecanoyl, iso-C14)  (cytosol)
   Genes: B760_RS0102455

100. isotetradecanoyl-phosphatidylserine decarboxylase, EC 4.1.1.65
   proton + Phosphatidylserine (12-methyl-tridecanoyl, iso-C14) → Carbon dioxide + Phosphatidylethanolamine (12-methyl-tridecanoyl, iso-C14)  (cytosol)
   Genes: B760_RS0100920

101. isopentadecanoyl-glycerol-3-phosphate O-acyltransferase, EC 2.3.1.15
   Glycerol 3-phosphate + proton + fa3coa,Iso-C15:0 CoA Isopentadecanoyl-CoA → 1-isopentadecanoyl-sn-glycerol 3-phosphate (13-methyl-tetradecanoyl, iso-C15) + Coenzyme A  (cytosol)
   Genes: B760_RS0102070

102. isopentadecanoyl-1-acylglycerol-3-phosphate O-acyltransferase, EC 2.3.1.51
   1-isopentadecanoyl-sn-glycerol 3-phosphate (13-methyl-tetradecanoyl, iso-C15) + fa3coa,Iso-C15:0 CoA Isopentadecanoyl-CoA → Coenzyme A + proton + 1,2-diisopentadecanoyl-sn-glycerol 3-phosphate (13-methyl-tetradecanoyl, iso-C15)  (cytosol)
   Genes: B760_RS0110135 or B760_RS0112575

103. isopentadecanoyl-phosphatidate cytidylyltransferase, EC 2.7.7.41
   CTP + proton + 1,2-diisopentadecanoyl-sn-glycerol 3-phosphate (13-methyl-tetradecanoyl, iso-C15) → CDP-1,2-diisopentadecanoylglycerol (13-methyl-tetradecanoyl, iso-C15) + Diphosphate  (cytosol)
   Genes: B760_RS0114440

104. isopentadecanoyl-CDPdiacylglycerolsn-glycerol-3-phosphate 3-phosphatidyltransferase, EC 2.7.8.5
   CDP-1,2-diisopentadecanoylglycerol (13-methyl-tetradecanoyl, iso-C15) + Glycerol 3-phosphate → CMP + proton + Phosphatidylglycerophosphate (13-methyltetradecanoyl, iso-C15)  (cytosol)
   Genes: B760_RS0109975

105. isopentadecanoyl-Phosphatidylglycerophosphate phosphohydrolase, EC 3.1.3.27
   Water + Phosphatidylglycerophosphate (13-methyltetradecanoyl, iso-C15) → Phosphatidylglycerol (13-methyltetradecanoyl, iso-C15) + hydrogenphosphate  (cytosol)
   Genes: B760_RS0100980

106. isopentadecanoyl-CDPdiacylglycerol-serine O-phosphatidyltransferase, EC 2.7.8.8
   CDP-1,2-diisopentadecanoylglycerol (13-methyl-tetradecanoyl, iso-C15) + L-serine → CMP + proton + Phosphatidylserine (13-methyl-tetradecanoyl, iso-C15)  (cytosol)
   Genes: B760_RS0102455

107. isopentadecanoyl-phosphatidylserine decarboxylase, EC 4.1.1.65
   proton + Phosphatidylserine (13-methyl-tetradecanoyl, iso-C15) → Carbon dioxide + Phosphatidylethanolamine (13-methyl-tetradecanoyl, iso-C15)  (cytosol)
   Genes: B760_RS0100920

108. isohexadecanoyl-glycerol-3-phosphate O-acyltransferase, EC 2.3.1.15
   Glycerol 3-phosphate + proton + fa6coa,Iso-C16:0 CoA Isohexadecanoyl-CoA → 1-isohexadecanoyl-sn-glycerol 3-phosphate (14-methyl-pentadecanoyl, iso-C16) + Coenzyme A  (cytosol)
   Genes: B760_RS0102070

109. isohexadecanoyl-1-acylglycerol-3-phosphate O-acyltransferase, EC 2.3.1.51
   1-isohexadecanoyl-sn-glycerol 3-phosphate (14-methyl-pentadecanoyl, iso-C16) + fa6coa,Iso-C16:0 CoA Isohexadecanoyl-CoA → Coenzyme A + proton + 1,2-diisohexadecanoyl-sn-glycerol 3-phosphate (14-methyl-pentadecanoyl, iso-C16)  (cytosol)
   Genes: B760_RS0110135 or B760_RS0112575

110. isohexadecanoyl-phosphatidate cytidylyltransferase, EC 2.7.7.41
   CTP + proton + 1,2-diisohexadecanoyl-sn-glycerol 3-phosphate (14-methyl-pentadecanoyl, iso-C16) → CDP-1,2-diisohexadecanoylglycerol (14-methyl-pentadecanoyl, iso-C16) + Diphosphate  (cytosol)
   Genes: B760_RS0114440

111. isohexadecanoyl-CDPdiacylglycerolsn-glycerol-3-phosphate 3-phosphatidyltransferase, EC 2.7.8.5
   CDP-1,2-diisohexadecanoylglycerol (14-methyl-pentadecanoyl, iso-C16) + Glycerol 3-phosphate → CMP + proton + Phosphatidylglycerophosphate (14-methylpentadecanoyl, iso-C16)  (cytosol)
   Genes: B760_RS0109975

112. isohexadecanoyl-Phosphatidylglycerophosphate phosphohydrolase, EC 3.1.3.27
   Water + Phosphatidylglycerophosphate (14-methylpentadecanoyl, iso-C16) → Phosphatidylglycerol (14-methylpentadecanoyl, iso-C16) + hydrogenphosphate  (cytosol)
   Genes: B760_RS0100980

113. isohexadecanoyl-CDPdiacylglycerol-serine O-phosphatidyltransferase, EC 2.7.8.8
   CDP-1,2-diisohexadecanoylglycerol (14-methyl-pentadecanoyl, iso-C16) + L-serine → CMP + proton + Phosphatidylserine (14-methyl-pentadecanoyl, iso-C16)  (cytosol)
   Genes: B760_RS0102455

114. isohexadecanoyl-phosphatidylserine decarboxylase, EC 4.1.1.65
   proton + Phosphatidylserine (14-methyl-pentadecanoyl, iso-C16) → Carbon dioxide + Phosphatidylethanolamine (14-methyl-pentadecanoyl, iso-C16)  (cytosol)
   Genes: B760_RS0100920

115. isoheptadecanoyl-glycerol-3-phosphate O-acyltransferase, EC 2.3.1.15
   Glycerol 3-phosphate + fa11coa, Iso-C17:0 CoA Isoheptadecanoyl-CoA → 1-isoheptadecanoyl-sn-glycerol 3-phosphate (15-methyl-hexadecanoyl, iso-C17) + Coenzyme A  (cytosol)
   Genes: B760_RS0102070

116. isoheptadecanoyl-1-acylglycerol-3-phosphate O-acyltransferase, EC 2.3.1.51
   1-isoheptadecanoyl-sn-glycerol 3-phosphate (15-methyl-hexadecanoyl, iso-C17) + fa11coa, Iso-C17:0 CoA Isoheptadecanoyl-CoA → Coenzyme A + 1,2-diisoheptadecanoyl-sn-glycerol 3-phosphate (15-methyl-hexadecanoyl, iso-C17)  (cytosol)
   Genes: B760_RS0110135 or B760_RS0112575

117. isoheptadecanoyl-phosphatidate cytidylyltransferase, EC 2.7.7.41
   CTP + proton + 1,2-diisoheptadecanoyl-sn-glycerol 3-phosphate (15-methyl-hexadecanoyl, iso-C17) → CDP-1,2-diisoheptadecanoylglycerol (15-methyl-hexadecanoyl, iso-C17) + Diphosphate  (cytosol)
   Genes: B760_RS0114440

118. isoheptadecanoyl-CDPdiacylglycerolsn-glycerol-3-phosphate 3-phosphatidyltransferase, EC 2.7.8.5
   CDP-1,2-diisoheptadecanoylglycerol (15-methyl-hexadecanoyl, iso-C17) + Glycerol 3-phosphate → CMP + proton + Phosphatidylglycerophosphate (15-methyl-hexadecanoyl, iso-C17)  (cytosol)
   Genes: B760_RS0109975

119. isoheptadecanoyl-Phosphatidylglycerophosphate phosphohydrolase, EC 3.1.3.27
   Water + Phosphatidylglycerophosphate (15-methyl-hexadecanoyl, iso-C17) → Phosphatidylglycerol (15-methyl-hexadecanoyl, iso-C17) + hydrogenphosphate  (cytosol)
   Genes: B760_RS0100980

120. isoheptadecanoyl-CDPdiacylglycerol-serine O-phosphatidyltransferase, EC 2.7.8.8
   CDP-1,2-diisoheptadecanoylglycerol (15-methyl-hexadecanoyl, iso-C17) + L-serine → CMP + proton + Phosphatidylserine (15-methyl-hexadecanoyl, iso-C17)  (cytosol)
   Genes: B760_RS0102455

121. isoheptadecanoyl-phosphatidylserine decarboxylase, EC 4.1.1.65
   proton + Phosphatidylserine (15-methyl-hexadecanoyl, iso-C17) → Carbon dioxide + Phosphatidylethanolamine (15-methyl-hexadecanoyl, iso-C17)  (cytosol)
   Genes: B760_RS0100920

122. Glycerol-3-Phosphate Dehydrogenase (NAD), EC 1.1.1.94
   Glycerol 3-phosphate + Nicotinamide adenine dinucleotide ⇌ Dihydroxyacetone phosphate + proton + Nicotinamide adenine dinucleotide - reduced  (cytosol)
   Genes: B760_RS0105490

123. Alkaline Phosphatase, EC 3.1.3.1
   Dihydroxyacetone phosphate + Water → glycerone + hydrogenphosphate  (cytosol)
   Genes: B760_RS0108360

124. glycerol-3-phosphate dehydrogenase (NADP), EC 1.1.1.94
   Glycerol 3-phosphate + Nicotinamide adenine dinucleotide phosphate → Dihydroxyacetone phosphate + proton + Nicotinamide adenine dinucleotide phosphate - reduced  (cytosol)
   Genes: B760_RS0105490

125. glycerol-3-phosphate dehydrogenase (ubiquinone-8), EC 1.1.99.5
   Glycerol 3-phosphate + Ubiquinone-8 → Dihydroxyacetone phosphate + Ubiquinol-8  (cytosol)
   Genes: B760_RS0109090

126. glycerol-3-phosphate dehydrogenase (menaquinone-8), EC 1.1.99.5
   Glycerol 3-phosphate + Menaquinone 8 → Dihydroxyacetone phosphate + Menaquinol 8  (cytosol)
   Genes: B760_RS0109090

127. glycerol-3-phosphate dehydrogenase (demethylmenaquinone-8), EC 1.1.99.5
   2-Demethylmenaquinone 8 + Glycerol 3-phosphate → 2-Demethylmenaquinol 8 + Dihydroxyacetone phosphate  (cytosol)
   Genes: B760_RS0109090

128. glycerol 3 phosphate dehydrogenase FAD irreversible
   Flavin adenine dinucleotide oxidized + Glycerol 3-phosphate → Dihydroxyacetone phosphate + Flavin adenine dinucleotide reduced  (cytosol)
   Genes: B760_RS0109090

129. Phosphatidylserine syntase (n-C14:0), EC 2.7.8.8
   CDP-1,2-ditetradecanoylglycerol + L-serine → CMP + proton + phosphatidylserine (ditetradecanoyl, n-C14:0)  (cytosol)
   Genes: B760_RS0102455

130. Phosphatidylserine decarboxylase (n-C14:0), EC 4.1.1.65
   proton + phosphatidylserine (ditetradecanoyl, n-C14:0) → Carbon dioxide + phosphatidylethanolamine (ditetradecanoyl, n-C14:0)  (cytosol)
   Genes: B760_RS0100920

131. 6-carboxyhexanoate-CoA ligase, EC 6.2.1.14
   ATP + Coenzyme A + Pimelate → AMP + Pimeloyl-CoA + Diphosphate  (cytosol)

132. diacylglycerol kinase (n-C12:0), EC 2.7.1.107
   1,2-Diacyl-sn-glycerol (didodecanoyl, n-C12:0) + ATP → ADP + proton + 1,2-didodecanoyl-sn-glycerol 3-phosphate  (cytosol)
   Genes: B760_RS0109125

133. diacylglycerol kinase (n-C14:0), EC 2.7.1.107
   1,2-Diacyl-sn-glycerol (ditetradecanoyl, n-C14:0) + ATP → ADP + proton + 1,2-ditetradecanoyl-sn-glycerol 3-phosphate  (cytosol)
   Genes: B760_RS0109125

134. diacylglycerol kinase (n-C14:1), EC 2.7.1.107
   1,2-Diacyl-sn-glycerol (ditetradec-7-enoyl, n-C14:1) + ATP → ADP + proton + 1,2-ditetradec-7-enoyl-sn-glycerol 3-phosphate  (cytosol)
   Genes: B760_RS0109125

135. diacylglycerol kinase (n-C16:0), EC 2.7.1.107
   1,2-Diacyl-sn-glycerol (dihexadecanoyl, n-C16:0) + ATP → ADP + proton + 1,2-dihexadecanoyl-sn-glycerol 3-phosphate  (cytosol)
   Genes: B760_RS0109125

136. diacylglycerol kinase (n-C16:1), EC 2.7.1.107
   1,2-Diacyl-sn-glycerol (dihexadec-9-enoyl, n-C16:1) + ATP → ADP + proton + 1,2-dihexadec-9-enoyl-sn-glycerol 3-phosphate  (cytosol)
   Genes: B760_RS0109125

137. diacylglycerol kinase (n-C18:0), EC 2.7.1.107
   1,2-Diacyl-sn-glycerol (dioctadecanoyl, n-C18:0) + ATP → ADP + proton + 1,2-dioctadecanoyl-sn-glycerol 3-phosphate  (cytosol)
   Genes: B760_RS0109125

138. diacylglycerol kinase (n-C18:1), EC 2.7.1.107
   1,2-Diacyl-sn-glycerol (dioctadec-11-enoyl, n-C18:1) + ATP → ADP + proton + 1,2-dioctadec-11-enoyl-sn-glycerol 3-phosphate  (cytosol)
   Genes: B760_RS0109125

139. Glycerophosphodiester Phosphodiesterase (Glycerophosphocholine), EC 3.1.4.2, 3.1.4.46
   sn-Glycero-3-phosphocholine + Water → Choline + Glycerol 3-phosphate + proton  (cytosol)
   Genes: B760_RS0118570 or B760_RS0109135 or B760_RS0115765

140. anteisoheptadecanoyl-Diacylglycerol kinase, EC 2.7.1.107
   1,2-Dianteisoheptadecanoyl-sn-glycerol + ATP → ADP + proton + 1,2-dianteisoheptadecanoyl-sn-glycerol 3-phosphate (14-methyl-hexadecanoyl, anteiso-C17)  (cytosol)
   Genes: B760_RS0109125

141. anteisopentadecanoyl-Diacylglycerol kinase, EC 2.7.1.107
   1,2-Dianteisopentadecanoyl-sn-glycerol + ATP → ADP + proton + 1,2-dianteisopentadecanoyl-sn-glycerol 3-phosphate (12-methyl-tetradecanoyl, anteiso-C15)  (cytosol)
   Genes: B760_RS0109125

142. isoheptadecanoyl-Diacylglycerol kinase, EC 2.7.1.107
   1,2-Diisoheptadecanoyl-sn-glycerol + ATP → ADP + proton + 1,2-diisoheptadecanoyl-sn-glycerol 3-phosphate (15-methyl-hexadecanoyl, iso-C17)  (cytosol)
   Genes: B760_RS0109125

143. isohexadecanoyl-Diacylglycerol kinase, EC 2.7.1.107
   1,2-Diisohexadecanoyl-sn-glycerol + ATP → ADP + proton + 1,2-diisohexadecanoyl-sn-glycerol 3-phosphate (14-methyl-pentadecanoyl, iso-C16)  (cytosol)
   Genes: B760_RS0109125

144. isopentadecanoyl-Diacylglycerol kinase, EC 2.7.1.107
   1,2-Diisopentadecanoyl-sn-glycerol + ATP → ADP + proton + 1,2-diisopentadecanoyl-sn-glycerol 3-phosphate (13-methyl-tetradecanoyl, iso-C15)  (cytosol)
   Genes: B760_RS0109125

145. isotetradecanoyl-Diacylglycerol kinase, EC 2.7.1.107
   1,2-Diisotetradecanoyl-sn-glycerol + ATP → ADP + proton + 1,2-diisotetradecanoyl-sn-glycerol 3-phosphate (12-methyl-tridecanoyl, iso-C14)  (cytosol)
   Genes: B760_RS0109125

146. Lysophospholipase L1 (2-acylglycerophosphoethanolamine, n-C12:0), EC 3.1.1.5
   1-Acyl-sn-glycero-3-phosphoethanolamine (n-C12:0) + Water → laurate + sn-Glycero-3-phosphoethanolamine + proton  (cytosol)
   Genes: B760_RS0103300 or B760_RS0105745 or B760_RS0107235 or B760_RS0103025

147. Glycerophosphodiester phosphodiesterase (Glycerophosphoethanolamine), EC 3.1.4.46
   sn-Glycero-3-phosphoethanolamine + Water → Ethanolamine + Glycerol 3-phosphate + proton  (cytosol)
   Genes: B760_RS0109135 or B760_RS0115765 or B760_RS0118570

148. Lysophospholipase L1 (2-acylglycerophosphoethanolamine, n-C14:0), EC 3.1.1.5
   1-Acyl-sn-glycero-3-phosphoethanolamine (n-C14:0) + Water → sn-Glycero-3-phosphoethanolamine + proton + tetradecanoate (n-C14:0)  (cytosol)
   Genes: B760_RS0105745 or B760_RS0103300 or B760_RS0103025 or B760_RS0107235

149. Lysophospholipase L1 (2-acylglycerophosphoethanolamine, n-C14:1), EC 3.1.1.5
   1-Acyl-sn-glycero-3-phosphoethanolamine (n-C14:1) + Water → sn-Glycero-3-phosphoethanolamine + proton + tetradecenoate (n-C14:1)  (cytosol)
   Genes: B760_RS0107235 or B760_RS0103025 or B760_RS0103300 or B760_RS0105745

150. Lysophospholipase L1 (2-acylglycerophosphoethanolamine, n-C16:0), EC 3.1.1.5
   1-Acyl-sn-glycero-3-phosphoethanolamine (n-C16:0) + Water → sn-Glycero-3-phosphoethanolamine + proton + Hexadecanoate (n-C16:0)  (cytosol)
   Genes: B760_RS0103025 or B760_RS0107235 or B760_RS0105745 or B760_RS0103300

151. Lysophospholipase L1 (2-acylglycerophosphoethanolamine, n-C16:1), EC 3.1.1.5
   1-Acyl-sn-glycero-3-phosphoethanolamine (n-C16:1) + Water → sn-Glycero-3-phosphoethanolamine + proton + Hexadecenoate (n-C16:1)  (cytosol)
   Genes: B760_RS0107235 or B760_RS0103025 or B760_RS0103300 or B760_RS0105745

152. Lysophospholipase L1 (2-acylglycerophosphoethanolamine, n-C18:0), EC 3.1.1.5
   1-Acyl-sn-glycero-3-phosphoethanolamine (n-C18:0) + Water → sn-Glycero-3-phosphoethanolamine + proton + octadecanoate (n-C18:0)  (cytosol)
   Genes: B760_RS0103025 or B760_RS0107235 or B760_RS0105745 or B760_RS0103300

153. Lysophospholipase L1 (2-acylglycerophosphoethanolamine, n-C18:1), EC 3.1.1.5
   1-Acyl-sn-glycero-3-phosphoethanolamine (n-C18:1) + Water → sn-Glycero-3-phosphoethanolamine + proton + octadecenoate (n-C18:1)  (cytosol)
   Genes: B760_RS0103300 or B760_RS0105745 or B760_RS0107235 or B760_RS0103025

154. Lysophospholipase L1 (2-acylglycerophosphoglycerol, n-C12:0), EC 3.1.1.5
   1-Acyl-sn-glycero-3-phosphoglycerol (n-C12:0) + Water → laurate + Glycerophosphoglycerol + proton  (cytosol)
   Genes: B760_RS0107235 or B760_RS0103025 or B760_RS0103300 or B760_RS0105745

155. Glycerophosphodiester phosphodiesterase (Glycerophosphoglycerol), EC 3.1.4.46
   Glycerophosphoglycerol + Water → Glycerol 3-phosphate + Glycerol + proton  (cytosol)
   Genes: B760_RS0118570 or B760_RS0115765 or B760_RS0109135

156. Lysophospholipase L1 (2-acylglycerophosphoglycerol, n-C14:0), EC 3.1.1.5
   1-Acyl-sn-glycero-3-phosphoglycerol (n-C14:0) + Water → Glycerophosphoglycerol + proton + tetradecanoate (n-C14:0)  (cytosol)
   Genes: B760_RS0103025 or B760_RS0107235 or B760_RS0105745 or B760_RS0103300

157. Lysophospholipase L1 (2-acylglycerophosphoglycerol, n-C14:1), EC 3.1.1.5
   1-Acyl-sn-glycero-3-phosphoglycerol (n-C14:1) + Water → Glycerophosphoglycerol + proton + tetradecenoate (n-C14:1)  (cytosol)
   Genes: B760_RS0107235 or B760_RS0103025 or B760_RS0103300 or B760_RS0105745

158. Lysophospholipase L1 (2-acylglycerophosphoglycerol, n-C16:0), EC 3.1.1.5
   1-Acyl-sn-glycero-3-phosphoglycerol (n-C16:0) + Water → Glycerophosphoglycerol + proton + Hexadecanoate (n-C16:0)  (cytosol)
   Genes: B760_RS0103300 or B760_RS0105745 or B760_RS0107235 or B760_RS0103025

159. Lysophospholipase L1 (2-acylglycerophosphoglycerol, n-C16:1), EC 3.1.1.5
   1-Acyl-sn-glycero-3-phosphoglycerol (n-C16:1) + Water → Glycerophosphoglycerol + proton + Hexadecenoate (n-C16:1)  (cytosol)
   Genes: B760_RS0103300 or B760_RS0105745 or B760_RS0107235 or B760_RS0103025

160. Lysophospholipase L1 (2-acylglycerophosphoglycerol, n-C18:0), EC 3.1.1.5
   1-Acyl-sn-glycero-3-phosphoglycerol (n-C18:0) + Water → Glycerophosphoglycerol + proton + octadecanoate (n-C18:0)  (cytosol)
   Genes: B760_RS0105745 or B760_RS0103300 or B760_RS0103025 or B760_RS0107235

161. Lysophospholipase L1 (2-acylglycerophosphoglycerol, n-C18:1), EC 3.1.1.5
   1-Acyl-sn-glycero-3-phosphoglycerol (n-C18:1) + Water → Glycerophosphoglycerol + proton + octadecenoate (n-C18:1)  (cytosol)
   Genes: B760_RS0105745 or B760_RS0103300 or B760_RS0103025 or B760_RS0107235

162. Lysophospholipase L2 (2-acylglycerophosphotidate, n-C12:0), EC 3.1.1.5
   2-dodecanoyl-sn-glycerol 3-phosphate + Water → laurate + Glycerol 3-phosphate + 2 proton  (cytosol)
   Genes: B760_RS0105745 or B760_RS0103300 or B760_RS0103025 or B760_RS0107235

163. Lysophospholipase L2 (2-acylglycerophosphotidate, n-C14:0), EC 3.1.1.5
   2-tetradecanoyl-sn-glycerol 3-phosphate + Water → Glycerol 3-phosphate + 2 proton + tetradecanoate (n-C14:0)  (cytosol)
   Genes: B760_RS0107235 or B760_RS0103025 or B760_RS0103300 or B760_RS0105745

164. Lysophospholipase L2 (2-acylglycerophosphotidate, n-C14:1), EC 3.1.1.5
   2-tetradec-7-enoyl-sn-glycerol 3-phosphate + Water → Glycerol 3-phosphate + 2 proton + tetradecenoate (n-C14:1)  (cytosol)
   Genes: B760_RS0103025 or B760_RS0107235 or B760_RS0105745 or B760_RS0103300

165. Lysophospholipase L2 (2-acylglycerophosphotidate, n-C16:0), EC 3.1.1.5
   2-hexadecanoyl-sn-glycerol 3-phosphate + Water → Glycerol 3-phosphate + 2 proton + Hexadecanoate (n-C16:0)  (cytosol)
   Genes: B760_RS0105745 or B760_RS0103300 or B760_RS0103025 or B760_RS0107235

166. Lysophospholipase L2 (2-acylglycerophosphotidate, n-C16:1), EC 3.1.1.5
   2-hexadec-9-enoyl-sn-glycerol 3-phosphate + Water → Glycerol 3-phosphate + 2 proton + Hexadecenoate (n-C16:1)  (cytosol)
   Genes: B760_RS0107235 or B760_RS0103025 or B760_RS0103300 or B760_RS0105745

167. Lysophospholipase L2 (2-acylglycerophosphotidate, n-C18:0), EC 3.1.1.5
   2-octadecanoyl-sn-glycerol 3-phosphate + Water → Glycerol 3-phosphate + 2 proton + octadecanoate (n-C18:0)  (cytosol)
   Genes: B760_RS0103025 or B760_RS0107235 or B760_RS0105745 or B760_RS0103300

168. Lysophospholipase L2 (2-acylglycerophosphotidate, n-C18:1), EC 3.1.1.5
   2-octadec-11-enoyl-sn-glycerol 3-phosphate + Water → Glycerol 3-phosphate + 2 proton + octadecenoate (n-C18:1)  (cytosol)
   Genes: B760_RS0105745 or B760_RS0103300 or B760_RS0103025 or B760_RS0107235

169. Lysophospholipase L2 (2-acylglycerophosphoethanolamine, n-C12:0), EC 3.1.1.5
   2-Acyl-sn-glycero-3-phosphoethanolamine (n-C12:0) + Water → laurate + sn-Glycero-3-phosphoethanolamine + proton  (cytosol)
   Genes: B760_RS0103025 or B760_RS0107235 or B760_RS0105745 or B760_RS0103300

170. Lysophospholipase L2 (2-acylglycerophosphoethanolamine, n-C14:0), EC 3.1.1.5
   2-Acyl-sn-glycero-3-phosphoethanolamine (n-C14:0) + Water → sn-Glycero-3-phosphoethanolamine + proton + tetradecanoate (n-C14:0)  (cytosol)
   Genes: B760_RS0107235 or B760_RS0103025 or B760_RS0103300 or B760_RS0105745

171. Lysophospholipase L2 (2-acylglycerophosphoethanolamine, n-C14:1), EC 3.1.1.5
   2-Acyl-sn-glycero-3-phosphoethanolamine (n-C14:1) + Water → sn-Glycero-3-phosphoethanolamine + proton + tetradecenoate (n-C14:1)  (cytosol)
   Genes: B760_RS0103300 or B760_RS0105745 or B760_RS0107235 or B760_RS0103025

172. Lysophospholipase L2 (2-acylglycerophosphoethanolamine, n-C16:0), EC 3.1.1.5
   2-Acyl-sn-glycero-3-phosphoethanolamine (n-C16:0) + Water → sn-Glycero-3-phosphoethanolamine + proton + Hexadecanoate (n-C16:0)  (cytosol)
   Genes: B760_RS0107235 or B760_RS0103025 or B760_RS0103300 or B760_RS0105745

173. Lysophospholipase L2 (2-acylglycerophosphoethanolamine, n-C16:1), EC 3.1.1.5
   2-Acyl-sn-glycero-3-phosphoethanolamine (n-C16:1) + Water → sn-Glycero-3-phosphoethanolamine + proton + Hexadecenoate (n-C16:1)  (cytosol)
   Genes: B760_RS0103025 or B760_RS0107235 or B760_RS0105745 or B760_RS0103300

174. Lysophospholipase L2 (2-acylglycerophosphoethanolamine, n-C18:0), EC 3.1.1.5
   2-Acyl-sn-glycero-3-phosphoethanolamine (n-C18:0) + Water → sn-Glycero-3-phosphoethanolamine + proton + octadecanoate (n-C18:0)  (cytosol)
   Genes: B760_RS0103300 or B760_RS0105745 or B760_RS0107235 or B760_RS0103025

175. Lysophospholipase L2 (2-acylglycerophosphoethanolamine, n-C18:1), EC 3.1.1.5
   2-Acyl-sn-glycero-3-phosphoethanolamine (n-C18:1) + Water → sn-Glycero-3-phosphoethanolamine + proton + octadecenoate (n-C18:1)  (cytosol)
   Genes: B760_RS0107235 or B760_RS0103025 or B760_RS0103300 or B760_RS0105745

176. Lysophospholipase L2 (2-acylglycerophosphoglycerol, n-C12:0), EC 3.1.1.5
   2-Acyl-sn-glycero-3-phosphoglycerol (n-C12:0) + Water → laurate + Glycerophosphoglycerol + proton  (cytosol)
   Genes: B760_RS0103025 or B760_RS0107235 or B760_RS0105745 or B760_RS0103300

177. Lysophospholipase L2 (2-acylglycerophosphoglycerol, n-C14:0), EC 3.1.1.5
   2-Acyl-sn-glycero-3-phosphoglycerol (n-C14:0) + Water → Glycerophosphoglycerol + proton + tetradecanoate (n-C14:0)  (cytosol)
   Genes: B760_RS0107235 or B760_RS0103025 or B760_RS0103300 or B760_RS0105745

178. Lysophospholipase L2 (2-acylglycerophosphoglycerol, n-C14:1), EC 3.1.1.5
   2-Acyl-sn-glycero-3-phosphoglycerol (n-C14:1) + Water → Glycerophosphoglycerol + proton + tetradecenoate (n-C14:1)  (cytosol)
   Genes: B760_RS0103300 or B760_RS0105745 or B760_RS0107235 or B760_RS0103025

179. Lysophospholipase L2 (2-acylglycerophosphoglycerol, n-C16:0), EC 3.1.1.5
   2-Acyl-sn-glycero-3-phosphoglycerol (n-C16:0) + Water → Glycerophosphoglycerol + proton + Hexadecanoate (n-C16:0)  (cytosol)
   Genes: B760_RS0103300 or B760_RS0105745 or B760_RS0107235 or B760_RS0103025

180. Lysophospholipase L2 (2-acylglycerophosphoglycerol, n-C16:1), EC 3.1.1.5
   2-Acyl-sn-glycero-3-phosphoglycerol (n-C16:1) + Water → Glycerophosphoglycerol + proton + Hexadecenoate (n-C16:1)  (cytosol)
   Genes: B760_RS0107235 or B760_RS0103025 or B760_RS0103300 or B760_RS0105745

181. Lysophospholipase L2 (2-acylglycerophosphoglycerol, n-C18:0), EC 3.1.1.5
   2-Acyl-sn-glycero-3-phosphoglycerol (n-C18:0) + Water → Glycerophosphoglycerol + proton + octadecanoate (n-C18:0)  (cytosol)
   Genes: B760_RS0107235 or B760_RS0103025 or B760_RS0103300 or B760_RS0105745

182. Lysophospholipase L2 (2-acylglycerophosphoglycerol, n-C18:1), EC 3.1.1.5
   2-Acyl-sn-glycero-3-phosphoglycerol (n-C18:1) + Water → Glycerophosphoglycerol + proton + octadecenoate (n-C18:1)  (cytosol)
   Genes: B760_RS0107235 or B760_RS0103025 or B760_RS0103300 or B760_RS0105745